Cysteine and methionine metabolism in Gardnerella vaginalis 409-05
Subsystem of 553190.4 (emmamglass/Gardnerella_Pangenome), a genome-scale metabolic model of Gardnerella vaginalis 409-05. It holds 20 reactions and 20 genes.
The model file names no subsystems; reactions are grouped by the subsystem or pathway that their identifiers have in BiGG, VMH, KEGG or MetaCyc, so a group may be only a fragment of its pathway.
The model names genes by KEGG entries, such as gvh:HMPREF9231_0552. These are probably homologs, not this organism's own genes.

- Acetyl-CoA + L-Serine ⇌ O-Acetyl-L-serine + CoA in the cytosol. Serine Acetyltransferase (EC 2.3.1.30), encoded by gvh:HMPREF9231_0552 or mpl:Mpal_1220.
- H2S + O-Acetyl-L-serine → Acetate + L-Cysteine in the cytosol. Cysteine Synthase (EC 2.5.1.47, 2.5.1.65), encoded by gva:HMPREF0424_0549 or pfla:Pflav_073950.
- Mercaptopyruvate + L-Glutamate ⇌ 2-Oxoglutarate + L-Cysteine in the cytosol. CGT (EC 2.6.1.1, 2.6.1.3), encoded by gva:HMPREF0424_1220.
- L-Cysteate + 2-Oxoglutarate ⇌ 3-Sulfopyruvate + L-Glutamate in the cytosol. L-Cysteate:2-oxoglutarate aminotransferase (EC 2.6.1.1), encoded by gva:HMPREF0424_1220.
- 3-Sulfinoalanine + 2-Oxoglutarate ⇌ 3-Sulfinopyruvate + L-Glutamate in the cytosol. 3-Sulfino-L-Alanine:2-Oxoglutarate Aminotransferase (EC 2.6.1.1), encoded by gva:HMPREF0424_1220.
- (2R)-3-Sulfolactate + NAD ⇌ NADH + H+ + 3-Sulfopyruvate in the cytosol. (R)-2-hydroxyacid:NAD+ oxidoreductase (EC 1.1.1.272, 1.1.1.337), encoded by gva:HMPREF0424_0584.
- L-Serine ⇌ Dehydroalanine + H2O in the cytosol. L-Serine hydro-lyase (deaminating) (EC 4.3.1.17), encoded by gva:HMPREF0424_0569.
- Succinyl-CoA + L-Homoserine → O-Succinyl-L-homoserine + CoA in the cytosol. Homoserine O-Succinyltransferase (EC 2.3.1.46), encoded by gva:HMPREF0424_0141.
- Acetyl-CoA + L-Homoserine → CoA + O-Acetyl-L-homoserine in the cytosol. Acetyl-CoA:L-homoserine O-acetyltransferase (EC 2.3.1.31), encoded by gva:HMPREF0424_0141.
- O-Acetyl-L-homoserine + H2S → Acetate + Homocysteine in the cytosol. O-Acetyl-L-Homoserine:Hydrogen Sulfide S-(3-Amino-3-Carboxypropyl)Transferase (EC 2.5.1.49, 4.2.99.10), encoded by gva:HMPREF0424_0640.
- Homocysteine + 5-Methyltetrahydrofolate ⇌ L-Methionine + Tetrahydrofolate in the cytosol. 5-Methyltetrahydrofolate:L-homocysteine S-methyltransferase (EC 2.1.1.13), encoded by daa:AKL17_2636.
- H2O + ATP + L-Methionine → Phosphate + PPi + S-Adenosyl-L-methionine + H+ in the cytosol. Methionine Adenosyltransferase (EC 2.5.1.6), encoded by gva:HMPREF0424_0913.
- DNA cytosine + S-Adenosyl-L-methionine ⇌ DNA 5-methylcytosine + S-Adenosyl-homocysteine + H+ in the cytosol. DNA (cytosine-5-)-methyltransferase (EC 2.1.1.37), encoded by mani:DP067_03585 or ank:AnaeK_3948 or gva:HMPREF0424_0082 or gva:HMPREF0424_0535.
- H2O + S-Adenosyl-homocysteine ⇌ S-Ribosylhomocysteine + Adenine in the cytosol. S-Adenosyl-L-homocysteine homocysteinylribohydrolase (EC 3.2.2.9), encoded by gva:HMPREF0424_0220.
- 5-Methylthioadenosine + H2O ⇌ 5-Methylthio-D-ribose + Adenine in the cytosol. 5'-methylthioadenosine nucleosidase (EC 3.2.2.16, 3.2.2.9), encoded by gva:HMPREF0424_0220.
- S-Ribosylhomocysteine → N-(3-Oxododecanoyl)homoserine lactone + Homocysteine in the cytosol. S-(5-deoxy-D-ribos-5-yl)-L-homocysteine homocysteine-lyase[(4S)-4,5-dihydroxypentan-2,3-dione-forming] (EC 4.4.1.21), encoded by gva:HMPREF0424_1054.
- Homocysteine + 5-Methyltetrahydropteroyltri-L-glutamate → L-Methionine + Tetrahydropteroyltri-L-glutamate in the cytosol. 5-Methyltetrahydropteroyltriglutamate---Homocysteine S-Methyltransferase (EC 2.1.1.14), encoded by gva:HMPREF0424_0934.
- 3-Mercaptolactate + NAD ⇌ NADH + H+ + Mercaptopyruvate in the cytosol. 3-Mercaptolactate:NAD+ oxidoreductase (EC 1.1.1.27), encoded by gva:HMPREF0424_0663.
- S-Adenosylmethioninamine + Putrescine ⇌ Spermidine + H+ + 5-Methylthioadenosine in the cytosol. Putrescine Aminopropyltransferase (EC 2.5.1.16), encoded by dat:HRM2_06250.
- Spermine + H+ + 5-Methylthioadenosine ⇌ Spermidine + S-Adenosylmethioninamine in the cytosol. S-Adenosylmethioninamine:Spermidine 3-Aminopropyltransferase (EC 2.5.1.16, 2.5.1.22), encoded by dat:HRM2_06250.